One subsystem of Escherichia coli str. K-12 substr. MG1655 (dsd5kq/UVA-iGEM-2025-Model-), a genome-scale metabolic model of Escherichia coli str. K-12 substr. MG1655: 26 reactions and 36 genes.

reaction | equation | compartment | EC | gene rule | PMID
HCO3 equilibration reaction | CO2 + H2O ⇌ H+ + Bicarbonate | cytosol | 4.2.1.1 | can or cynT | -
Uricase | 2 H2O + O2 + Urate → Allantoin + CO2 + Hydrogen peroxide | cytosol | 1.7.3.3 | - | -
Catalase | 2 Hydrogen peroxide → 2 H2O + O2 | cytosol | 1.11.1.21, 1.11.1.6 | katE or katG | -
Superoxide dismutase | 2 H+ + 2 Superoxide anion → Hydrogen peroxide + O2 | cytosol | 1.15.1.1 | sodA or sodB | -
Cyanide sulfurtransferase | Hydrogen cyanide + Thiosulfate → H+ + Sulfite + Thiocyanate | cytosol | 2.8.1.1 | ygaP or glpE or sseA | -
Superoxide dismutase | 2 H+ + 2 Superoxide anion → Hydrogen peroxide + O2 | periplasm | 1.15.1.1 | sodC | -
Phosphonate hydrogenase (periplasm) | H2O + Phosphonate → Hydrogen + Phosphate | periplasm | - | phoA | -
Choline dehydrogenase | Choline + NAD+ → Betaine aldehyde + H+ + NADH | cytosol | 1.1.1.-, 1.1.1.1 | betA | -
Betaine-aldehyde dehydrogenase | Betaine aldehyde + H2O + NAD+ → Glycine betaine + 2 H+ + NADH | cytosol | 1.2.1.8 | betB | -
Betaine-aldehyde dehydrogenase | Betaine aldehyde + H2O + NADP+ → Glycine betaine + 2 H+ + NADPH | cytosol | 1.2.1.8 | betB | -
Glutaredoxin reductase | Glutaredoxin (oxidized) + 2 Reduced glutathione → Glutaredoxin (reduced) + Oxidized glutathione | cytosol | 1.8.4.2 | grxD or grxB or grxC or grxA | -
Trans-aconitate methyltransferase | Trans-Aconitate + S-Adenosyl-L-methionine → E-3-carboxy-2-pentenedioate 6-methyl ester + S-Adenosyl-L-homocysteine | cytosol | 2.1.1.144 | tam | -
Selenophosphate synthase | ATP + H2O + Selenide → AMP + Phosphate + Selenophosphate | cytosol | 2.7.9.3 | selD | -
Apolipoprotein N-acyltransferase (phosphatidylethanolamine, periplasm) | Applipoprotein + Phosphatidylethanolamine (dihexadecanoyl, n-C16:0) → 2-Acyl-sn-glycero-3-phosphoethanolamine (n-C16:0) + Lipoprotein | periplasm | - | lpp and lnt | -
Apolipoprotein N-acyltransferase (phosphatidylglycerol, periplasm) | Applipoprotein + Phosphatidylglycerol (dihexadecanoyl, n-C16:0) → 2-Acyl-sn-glycero-3-phosphoglycerol (n-C16:0) + Lipoprotein | periplasm | - | lpp and lnt | -
DsbC:glutathione thiotransferase | Protein disulfide isomerase II (oxidized) + 2 Reduced glutathione → Protein disulfide isomerase II (reduced) + Oxidized glutathione | periplasm | - | dsbC | -
DsbG:glutathione thiotransferase | Periplasmic disulfide isomerase/thiol-disulphide oxidase (oxidized) + 2 Reduced glutathione → Periplasmic disulfide isomerase/thiol-disulphide oxidase (reduced) + Oxidized glutathione | periplasm | - | dsbG | -
Hydrogen peroxide reductase (thioredoxin) | Hydrogen peroxide + Reduced thioredoxin → 2 H2O + Oxidized thioredoxin | cytosol | 1.11.1.16 | btuE or (trxA and bcp) or (trxC and bcp) | -
Aconitate isomerase (spontaneous) | Trans-Aconitate ⇌ Cis-Aconitate | cytosol | 5.3.3.7 | none (spontaneous) | -
DsbA protein reoxidation reaction (aerobic) | Periplasmic protein disulfide isomerase I (reduced) [periplasm] + Ubiquinone-8 [cytosol] → Periplasmic protein disulfide isomerase I (oxidized) [periplasm] + Ubiquinol-8 [cytosol] | several | - | dsbB and dsbA | -
DsbA protein reoxidation reaction (anaerobic) | Periplasmic protein disulfide isomerase I (reduced) [periplasm] + Menaquinone 8 [cytosol] → Periplasmic protein disulfide isomerase I (oxidized) [periplasm] + Menaquinol 8 [cytosol] | several | - | dsbB and dsbA | -
DsbD reductase | Fused thiol:disulfide interchange protein (oxidized) + Reduced thioredoxin → Fused thiol:disulfide interchange protein (reduced) + Oxidized thioredoxin | cytosol | - | (trxC and dsbD) or (trxA and dsbD) | -
NADH peroxidase | Hydrogen peroxide + H+ + NADH → 2 H2O + NAD+ | cytosol | 1.11.1.1 | ahpF and ahpC | -
Glutathione peridoxase | 2 Reduced glutathione + Hydrogen peroxide → Oxidized glutathione + 2 H2O | cytosol | 1.11.1.9 | btuE | -
Flavodoxin reductase (NADPH) | 2 Flavodoxin semi oxidized + NADPH → 2 Flavodoxin reduced + H+ + NADP+ | cytosol | - | (fpr and fldB) or (fpr and fldA) | -
Tellurite methyltransferase | S-Adenosyl-L-methionine + Tellurite → S-Adenosyl-L-homocysteine + Methanetelluronate | cytosol | - | tehB | -

Genes: can, cynT, katE, katG, betB, sodA, sodB, ygaP, glpE, sseA, sodC, phoA, betA, grxD, grxB, grxC, grxA, tam, selD, lpp, lnt, dsbC, dsbG, btuE, trxA, bcp, trxC, dsbB, dsbA, dsbD, ahpF, ahpC, fpr, fldB, fldA, tehB

Subsystem: Unassigned